Pathway: Metabolic pathways - Halosquirtibacter laminarini (part 4 of 4)
KEGG pathway hlam01100
Organism: Halosquirtibacter laminarini (Prokaryotes > Bacteria > Bacteroidota > Halosquirtibacter)
Derived from the reference map by orthology, which does not show that the pathway is active here.
Only part of this genome's gene assignments is listed here.

## Further reactions
* Deoxyguanosine <=> dGMP. dGMP + H2O <=> Deoxyguanosine + Orthophosphate (R01968, EC 3.1.3.5). Catalysed by 5'/3'-nucleotidase: surE.
* Deoxyguanosine <=> Guanine. Deoxyguanosine + Orthophosphate <=> Guanine + 2-Deoxy-D-ribose 1-phosphate (R01969, EC 2.4.2.1). Catalysed by purine-nucleoside phosphorylase: deoD.
* Tetrahydrofolate <=> 10-Formyltetrahydrofolate. 10-Formyltetrahydrofolate + H2O <=> Formate + Tetrahydrofolate (R00944, EC 3.5.1.10). Catalysed by formyltetrahydrofolate deformylase: purU (K4L44_13570).
* Tetrahydrofolate <=> 10-Formyltetrahydrofolate. L-Methionyl-tRNA + 10-Formyltetrahydrofolate <=> Tetrahydrofolate + N-Formylmethionyl-tRNA (R03940, EC 2.1.2.9). Catalysed by methionyl-tRNA formyltransferase: fmt (K4L44_13865).
* Tetrahydrofolate <=> 5,10-Methenyltetrahydrofolate. 5'-Phosphoribosylglycinamide + 5,10-Methenyltetrahydrofolate + H2O <=> 5'-Phosphoribosyl-N-formylglycinamide + Tetrahydrofolate (R04326, EC 2.1.2.2). Catalysed by phosphoribosylglycinamide formyltransferase 1: purN.
* Adenosine <=> Adenine. Adenosine + Orthophosphate <=> Adenine + alpha-D-Ribose 1-phosphate (R01561, EC 2.4.2.1). Catalysed by purine-nucleoside phosphorylase: deoD.
* dATP <=> dADP. dATP + Pyruvate <=> dADP + Phosphoenolpyruvate (R01138, EC 2.7.1.40). Catalysed by pyruvate kinase: pyk.
* dAMP <=> Deoxyadenosine. dAMP + H2O <=> Deoxyadenosine + Orthophosphate (R02088, EC 3.1.3.5). Catalysed by 5'/3'-nucleotidase: surE.
* Deoxyadenosine <=> Adenine. Deoxyadenosine + Orthophosphate <=> Adenine + 2-Deoxy-D-ribose 1-phosphate (R02557, EC 2.4.2.1). Catalysed by purine-nucleoside phosphorylase: deoD.
* Hypoxanthine <=> Deoxyinosine. Deoxyinosine + Orthophosphate <=> Hypoxanthine + 2-Deoxy-D-ribose 1-phosphate (R02748, EC 2.4.2.1). Catalysed by purine-nucleoside phosphorylase: deoD.
* IMP <=> Hypoxanthine. IMP + Diphosphate <=> Hypoxanthine + 5-Phospho-alpha-D-ribose 1-diphosphate (R01132, EC 2.4.2.8). Catalysed by hypoxanthine phosphoribosyltransferase: hpt.
* IMP <=> GMP. IMP + Ammonia + NADP+ <=> GMP + NADPH + H+ (R01134, EC 1.7.1.7). Catalysed by GMP reductase: K4L44_06380.
* Dimethylallyl diphosphate <=> tRNA containing 6-isopentenyladenosine. Dimethylallyl diphosphate + tRNA adenine <=> Diphosphate + tRNA containing 6-isopentenyladenosine (R01122, EC 2.5.1.75). Catalysed by tRNA dimethylallyltransferase: miaA (K4L44_02820), miaA (K4L44_11120).
* 3-Methyl-2-oxobutanoic acid <=> [Dihydrolipoyllysine-residue (2-methylpropanoyl)transferase] S-(2-methylpropanoyl)dihydrolipoyllysine. 3-Methyl-2-oxobutanoic acid + Enzyme N6-(lipoyl)lysine <=> [Dihydrolipoyllysine-residue (2-methylpropanoyl)transferase] S-(2-methylpropanoyl)dihydrolipoyllysine + CO2 (R01701, EC 1.2.4.4). Catalysed by 2-oxoisovalerate dehydrogenase E1 component: K4L44_07315.
* 2-Oxobutanoate <=> Propanoyl-CoA. 2-Oxobutanoate + CoA <=> Propanoyl-CoA + Formate (R06987, EC 2.3.1.54). Catalysed by formate C-acetyltransferase: pflB.
* 2-Oxobutanoate <=> 2-(alpha-Hydroxypropyl)thiamine diphosphate. 2-Oxobutanoate + Thiamin diphosphate <=> 2-(alpha-Hydroxypropyl)thiamine diphosphate + CO2 (R10996, EC 1.2.4.4). Catalysed by 2-oxoisovalerate dehydrogenase E1 component: K4L44_07315.
* 2-(alpha-Hydroxypropyl)thiamine diphosphate <=> Enzyme N6-(S-propyldihydrolipoyl)lysine. 2-(alpha-Hydroxypropyl)thiamine diphosphate + Enzyme N6-(lipoyl)lysine <=> Enzyme N6-(S-propyldihydrolipoyl)lysine + Thiamin diphosphate (R10997, EC 1.2.4.4). Catalysed by 2-oxoisovalerate dehydrogenase E1 component: K4L44_07315.
* (S)-3-Methyl-2-oxopentanoic acid <=> [Dihydrolipoyllysine-residue (2-methylpropanoyl)transferase] S-(2-methylbutanoyl)dihydrolipoyllysine. (S)-3-Methyl-2-oxopentanoic acid + Enzyme N6-(lipoyl)lysine <=> [Dihydrolipoyllysine-residue (2-methylpropanoyl)transferase] S-(2-methylbutanoyl)dihydrolipoyllysine + CO2 (R04225, EC 1.2.4.4). Catalysed by 2-oxoisovalerate dehydrogenase E1 component: K4L44_07315.
* D-Fructose 1-phosphate <=> Glycerone phosphate. D-Fructose 1-phosphate <=> Glycerone phosphate + D-Glyceraldehyde (R02568, EC 4.1.2.13). Catalysed by fructose-bisphosphate aldolase, class II: fbaA.
* alpha-D-Glucose <=> beta-D-Glucose (R01602, EC 5.1.3.3). Catalysed by aldose 1-epimerase: K4L44_01630.
* CTP <=> CMP. CTP + H2O <=> CMP + Diphosphate (R00515, EC 3.6.1.-). Catalysed by nucleoside triphosphate pyrophosphatase: K4L44_09885.
* CMP <=> Cytidine. CMP + H2O <=> Cytidine + Orthophosphate (R00511, EC 3.1.3.5). Catalysed by 5'/3'-nucleotidase: surE.
* Cytidine <=> Uridine. Cytidine + H2O <=> Uridine + Ammonia (R01878, EC 3.5.4.5). Catalysed by cytidine deaminase: cdd (K4L44_14350).
* CMP <=> Cytidine. ATP + Cytidine <=> ADP + CMP (R00513, EC 2.7.1.48). Catalysed by uridine kinase: udk (K4L44_09960).
* CMP <=> Cytidine. UTP + Cytidine <=> UDP + CMP (R00516). Catalysed by uridine kinase: udk.
* CMP <=> Cytidine. GTP + Cytidine <=> GDP + CMP (R00517, EC 2.7.1.48). Catalysed by uridine kinase: udk.
* CMP <=> Cytidine. dATP + Cytidine <=> dADP + CMP (R01548). Catalysed by uridine kinase: udk.
* CMP <=> Cytidine. dGTP + Cytidine <=> dGDP + CMP (R02091). Catalysed by uridine kinase: udk.
* CMP <=> Cytidine. dCTP + Cytidine <=> dCDP + CMP (R02371). Catalysed by uridine kinase: udk.
* CMP <=> Cytidine. dUTP + Cytidine <=> dUDP + CMP (R02372). Catalysed by uridine kinase: udk.
* CDP <=> CMP. ATP + CMP <=> ADP + CDP (R00512, EC 2.7.4.25). Catalysed by CMP/dCMP kinase: cmk (K4L44_14305).
* L-Serine <=> 5,10-Methylenetetrahydromethanopterin. L-Serine + 5,6,7,8-Tetrahydromethanopterin <=> 5,10-Methylenetetrahydromethanopterin + Glycine + H2O (R09099, EC 2.1.2.1). Catalysed by glycine hydroxymethyltransferase: K4L44_12595.
* Chitobiose <=> N-Acetyl-D-glucosamine. Chitobiose + H2O <=> 2 N-Acetyl-D-glucosamine (R00022, EC 3.2.1.52). Catalysed by hexosaminidase: K4L44_16150.
* Uroporphyrinogen I <=> Coproporphyrinogen I. Uroporphyrinogen I <=> Coproporphyrinogen I + 4 CO2 (R04972, EC 4.1.1.37). Catalysed by uroporphyrinogen decarboxylase: hemE.
* Hydroxyproline <=> L-1-Pyrroline-3-hydroxy-5-carboxylate. Hydroxyproline + NAD+ <=> L-1-Pyrroline-3-hydroxy-5-carboxylate + NADH + H+ (R03291, EC 1.5.1.2). Catalysed by pyrroline-5-carboxylate reductase: proC.
* Hydroxyproline <=> L-1-Pyrroline-3-hydroxy-5-carboxylate. Hydroxyproline + NADP+ <=> L-1-Pyrroline-3-hydroxy-5-carboxylate + NADPH + H+ (R03293, EC 1.5.1.2). Catalysed by pyrroline-5-carboxylate reductase: proC.
* UMP <=> UTP. UTP + H2O <=> UMP + Diphosphate (R00662, EC 3.6.1.-). Catalysed by nucleoside triphosphate pyrophosphatase: K4L44_09885.
* UMP <=> Uridine. UMP + H2O <=> Uridine + Orthophosphate (R00963, EC 3.1.3.5). Catalysed by 5'/3'-nucleotidase: surE.
* UMP <=> Uracil. UMP + Diphosphate <=> Uracil + 5-Phospho-alpha-D-ribose 1-diphosphate (R00966, EC 2.4.2.9). Catalysed by uracil phosphoribosyltransferase: upp (K4L44_12075).
* UMP <=> Uridine. UTP + Uridine <=> UDP + UMP (R00967). Catalysed by uridine kinase: udk.
* UMP <=> Uridine. GTP + Uridine <=> GDP + UMP (R00968, EC 2.7.1.48). Catalysed by uridine kinase: udk.
* UMP <=> Uridine. ITP + Uridine <=> IDP + UMP (R00970). Catalysed by uridine kinase: udk.
* UMP <=> Uridine. dGTP + Uridine <=> dGDP + UMP (R01880). Catalysed by uridine kinase: udk.
* UMP <=> Uridine. dTTP + Uridine <=> dTDP + UMP (R02097). Catalysed by uridine kinase: udk.
* UMP <=> Uridine. dCTP + Uridine <=> dCDP + UMP (R02327). Catalysed by uridine kinase: udk.
* UMP <=> Uridine. dUTP + Uridine <=> dUDP + UMP (R02332). Catalysed by uridine kinase: udk.
* Thiamin diphosphate <=> Thiamin monophosphate. Thiamin diphosphate + H2O <=> Thiamin monophosphate + Orthophosphate (R00615, EC 3.6.1.-). Catalysed by ribosome biogenesis GTPase / thiamine phosphate phosphatase: rsgA.
* 2-Polyprenyl-6-methoxy-1,4-benzoquinone <=> 2-Polyprenyl-3-methyl-6-methoxy-1,4-benzoquinone. 2-Polyprenyl-6-methoxy-1,4-benzoquinone + S-Adenosyl-L-methionine <=> 2-Polyprenyl-3-methyl-6-methoxy-1,4-benzoquinone + S-Adenosyl-L-homocysteine (R08774). Catalysed by demethylmenaquinone methyltransferase / 2-methoxy-6-polyprenyl-1,4-benzoquinol methylase: ubiE.
* UDP-N-acetylmuramoyl-L-alanyl-gamma-D-glutamyl-meso-2,6-diaminopimelate <=> UDP-N-acetylmuramoyl-L-alanyl-D-glutamyl-6-carboxy-L-lysyl-D-alanyl-D-alanine. ATP + UDP-N-acetylmuramoyl-L-alanyl-gamma-D-glutamyl-meso-2,6-diaminopimelate + D-Alanyl-D-alanine <=> ADP + Orthophosphate + UDP-N-acetylmuramoyl-L-alanyl-D-glutamyl-6-carboxy-L-lysyl-D-alanyl-D-alanine (R04617, EC 6.3.2.10). Catalysed by Alr-MurF fusion protein: K4L44_12755.
* UDP-N-acetylmuramoyl-L-alanyl-D-glutamyl-6-carboxy-L-lysyl-D-alanyl-D-alanine <=> Undecaprenyl-diphospho-N-acetylmuramoyl-L-alanyl-D-glutamyl-meso-2,6-diaminopimeloyl-D-alanyl-D-alanine. UDP-N-acetylmuramoyl-L-alanyl-D-glutamyl-6-carboxy-L-lysyl-D-alanyl-D-alanine + di-trans,poly-cis-Undecaprenyl phosphate <=> UMP + Undecaprenyl-diphospho-N-acetylmuramoyl-L-alanyl-D-glutamyl-meso-2,6-diaminopimeloyl-D-alanyl-D-alanine (R05630, EC 2.7.8.13). Catalysed by phospho-N-acetylmuramoyl-pentapeptide-transferase: mraY (K4L44_12190).
* Undecaprenyl-diphospho-N-acetylmuramoyl-L-alanyl-D-glutamyl-meso-2,6-diaminopimeloyl-D-alanyl-D-alanine <=> Undecaprenyl-diphospho-N-acetylmuramoyl-(N-acetylglucosamine)-L-alanyl-D-glutamyl-meso-2,6-diaminopimeloyl-D-alanyl-D-alanine. Undecaprenyl-diphospho-N-acetylmuramoyl-L-alanyl-D-glutamyl-meso-2,6-diaminopimeloyl-D-alanyl-D-alanine + UDP-N-acetyl-alpha-D-glucosamine <=> Undecaprenyl-diphospho-N-acetylmuramoyl-(N-acetylglucosamine)-L-alanyl-D-glutamyl-meso-2,6-diaminopimeloyl-D-alanyl-D-alanine + UDP (R05032, EC 2.4.1.227). Catalysed by UDP-N-acetylglucosamine--N-acetylmuramyl-(pentapeptide) pyrophosphoryl-undecaprenol N-acetylglucosamine transferase: murG (K4L44_12175).
* Sucrose <=> D-Glucose + D-Fructose. Sucrose + H2O <=> D-Fructose + D-Glucose (R00801, EC 3.2.1.20). Catalysed by alpha-glucosidase: K4L44_07050.
* Cellobiose <=> D-Glucose. Cellobiose + H2O <=> 2 D-Glucose (R00306, EC 3.2.1.21). Catalysed by beta-glucosidase: K4L44_04495, K4L44_05630.
* Cellodextrin <=> Cellobiose. Cellodextrin + (n-2) H2O <=> (n-2) D-Glucose + Cellobiose (R02887, EC 3.2.1.21). Catalysed by beta-glucosidase: K4L44_04495, K4L44_05630.
* beta-D-Glucoside <=> D-Glucose. beta-D-Glucoside + H2O <=> D-Glucose + ROH (R03527, EC 3.2.1.21). Catalysed by beta-glucosidase: K4L44_04495, K4L44_05630.
* L-Xylulose 1-phosphate <=> Glycolaldehyde. L-Xylulose 1-phosphate <=> Glycerone phosphate + Glycolaldehyde (R01785, EC 4.1.2.19). Catalysed by rhamnulose-1-phosphate aldolase: rhaD (K4L44_03965).
* 3-Hydroxyanthranilate <=> Cinnavalininate. 2 3-Hydroxyanthranilate + 4 Oxygen <=> Cinnavalininate + 2 Superoxide + 2 Hydrogen peroxide + 2 H+ (R02670, EC 1.11.1.21). Catalysed by catalase-peroxidase: katG.
* Nicotinate D-ribonucleotide <=> Nicotinate D-ribonucleoside. Nicotinate D-ribonucleotide + H2O <=> Nicotinate D-ribonucleoside + Orthophosphate (R03346, EC 3.1.3.5). Catalysed by 5'/3'-nucleotidase: surE.
* Nicotinate D-ribonucleoside <=> Nicotinate. Nicotinate D-ribonucleoside + Orthophosphate <=> Nicotinate + alpha-D-Ribose 1-phosphate + H+ (R02295, EC 2.4.2.1). Catalysed by purine-nucleoside phosphorylase: deoD.
* dGDP <=> dGTP. dGTP + Pyruvate <=> dGDP + Phosphoenolpyruvate (R01858, EC 2.7.1.40). Catalysed by pyruvate kinase: pyk.
* dGDP <=> dGMP. ATP + dGMP <=> ADP + dGDP (R02090, EC 2.7.4.8). Catalysed by guanylate kinase: gmk.
* dCDP <=> dCMP. ATP + dCMP <=> ADP + dCDP (R01665, EC 2.7.4.25). Catalysed by CMP/dCMP kinase: cmk.
* Links Enzyme N6-(lipoyl)lysine + 4-Methyl-2-oxopentanoate and [Dihydrolipoyllysine-residue (2-methylpropanoyl)transferase] S-(3-methylbutanoyl)dihydrolipoyllysine. 4-Methyl-2-oxopentanoate + Enzyme N6-(lipoyl)lysine <=> [Dihydrolipoyllysine-residue (2-methylpropanoyl)transferase] S-(3-methylbutanoyl)dihydrolipoyllysine + CO2 (R01702, EC 1.2.4.4). Catalysed by 2-oxoisovalerate dehydrogenase E1 component: K4L44_07315.
* L-Alanine <=> D-Alanine (R00401, EC 5.1.1.1). Catalysed by Alr-MurF fusion protein: K4L44_12755.
* Indole <=> L-Tryptophan. L-Serine + Indole <=> L-Tryptophan + H2O (R00674, EC 4.2.1.20). Catalysed by tryptophan synthase alpha chain: trpA; tryptophan synthase beta chain: trpB.
* O-Phospho-L-serine <=> L-Cysteine. O-Phospho-L-serine + Hydrogen sulfide <=> L-Cysteine + Orthophosphate (R07274, EC 2.5.1.47). Catalysed by cysteine synthase: cysK.
* dTTP <=> dTMP. dTTP + H2O <=> dTMP + Diphosphate (R11323, EC 3.6.1.-). Catalysed by nucleoside triphosphate pyrophosphatase: K4L44_09885.
* Thymidine <=> dTMP. dTMP + H2O <=> Thymidine + Orthophosphate (R01569, EC 3.1.3.5). Catalysed by 5'/3'-nucleotidase: surE.
* 7,8-Diaminononanoate <=> 8-Amino-7-(carboxyamino)nonanoate. 7,8-Diaminononanoate + CO2 <=> 8-Amino-7-(carboxyamino)nonanoate (R12933, EC 6.3.3.3). Catalysed by dethiobiotin synthetase: bioD.
* HCO3- <=> CO2. HCO3- + H+ <=> CO2 + H2O (R10092, EC 4.2.1.1). Catalysed by carbonic anhydrase: K4L44_03150.
* Maltose <=> D-Glucose. Maltose + H2O <=> 2 D-Glucose (R00028, EC 3.2.1.20). Catalysed by alpha-glucosidase: K4L44_07050.
* Maltose <=> D-Glucose. Amylose + n D-Glucose <=> n Maltose (R05196, EC 2.4.1.25). Catalysed by 4-alpha-glucanotransferase: malQ.
* Naringenin <=> Naringenin 7-O-beta-D-glucoside. Naringenin 7-O-beta-D-glucoside + H2O <=> Naringenin + beta-D-Glucose (R13081, EC 3.2.1.21). Catalysed by beta-glucosidase: K4L44_04495, K4L44_05630.
* (S)-4-Hydroxymandelonitrile <=> Dhurrin. Dhurrin + H2O <=> (S)-4-Hydroxymandelonitrile + beta-D-Glucose (R10035, EC 3.2.1.21). Catalysed by beta-glucosidase: K4L44_04495, K4L44_05630.
* 3-Dehydrosphinganine <=> Oxidized ceramide. 3-Dehydrosphinganine + Acyl-CoA <=> Oxidized ceramide + CoA (R13552, EC 2.3.1.-). Catalysed by bacterial ceramide synthase: K4L44_13535.
* Galactosylceramide <=> GM4. Galactosylceramide + N-Acetylneuraminate <=> GM4 + H2O (R04018, EC 3.2.1.18). Catalysed by sialidase-1: K4L44_01970.
* D-Tagatose 6-phosphate <=> D-Tagatose 1,6-bisphosphate. D-Tagatose 6-phosphate + ATP <=> D-Tagatose 1,6-bisphosphate + ADP (R03236, EC 2.7.1.11). Catalysed by 6-phosphofructokinase 1: pfkA; ATP-dependent phosphofructokinase / diphosphate-dependent phosphofructokinase: K4L44_14255.
* D-Tagatose 6-phosphate <=> D-Tagatose 1,6-bisphosphate. CTP + D-Tagatose 6-phosphate <=> CDP + D-Tagatose 1,6-bisphosphate (R03237, EC 2.7.1.11). Catalysed by 6-phosphofructokinase 1: pfkA.
* D-Tagatose 6-phosphate <=> D-Tagatose 1,6-bisphosphate. UTP + D-Tagatose 6-phosphate <=> UDP + D-Tagatose 1,6-bisphosphate (R03238, EC 2.7.1.11). Catalysed by 6-phosphofructokinase 1: pfkA.
* D-Tagatose 6-phosphate <=> D-Tagatose 1,6-bisphosphate. ITP + D-Tagatose 6-phosphate <=> IDP + D-Tagatose 1,6-bisphosphate (R03239, EC 2.7.1.11). Catalysed by 6-phosphofructokinase 1: pfkA.
* N1-[(S)-3-amino-3-carboxypropyl]agmatine <=> N1-(3-Aminopropyl)agmatine. N1-[(S)-3-amino-3-carboxypropyl]agmatine <=> N1-(3-Aminopropyl)agmatine + CO2 (R13284, EC 4.1.1.127). Catalysed by carboxyaminopropylagmatine decarboxylase: nspC (K4L44_03555).
* L-Glutamate 5-semialdehyde <=> L-Glutamate. L-Glutamate 5-semialdehyde + NAD+ + H2O <=> L-Glutamate + NADH + H+ (R00245, EC 1.2.1.88). Catalysed by 1-pyrroline-5-carboxylate dehydrogenase: pruA.
* 3'-Phosphoadenylyl sulfate <=> Adenylyl sulfate. 3'-Phosphoadenylyl sulfate + H2O <=> Adenylyl sulfate + Orthophosphate (R00508, EC 3.1.3.7). Catalysed by 3'(2'), 5'-bisphosphate nucleotidase: cysQ (K4L44_09235).
* sn-Glycerol 3-phosphate <=> 1-Acyl-sn-glycerol 3-phosphate. Acyl phosphate + sn-Glycerol 3-phosphate <=> 1-Acyl-sn-glycerol 3-phosphate + Orthophosphate (R12241, EC 2.3.1.275). Catalysed by acyl phosphate:glycerol-3-phosphate acyltransferase: plsY (K4L44_09060).
* Globotriaosylceramide <=> Globoside. H2O + Globoside <=> N-Acetyl-D-galactosamine + Globotriaosylceramide (R05963, EC 3.2.1.52). Catalysed by hexosaminidase: K4L44_16150.
* GM3 <=> GM2. GM2 + H2O <=> GM3 + N-Acetyl-D-galactosamine (R06004, EC 3.2.1.52). Catalysed by hexosaminidase: K4L44_16150.
* Lactosylceramide sulfate <=> Gangliotriaosylceramide-II3 sulfate. Gangliotriaosylceramide-II3 sulfate + H2O <=> Lactosylceramide sulfate + N-Acetyl-D-galactosamine (R12963, EC 3.2.1.52). Catalysed by hexosaminidase: K4L44_16150.
* L-Fuculose <=> L-Fuculose 1-phosphate. ATP + L-Fuculose <=> ADP + L-Fuculose 1-phosphate (R03241, EC 2.7.1.51). Catalysed by L-fuculokinase: fucK (K4L44_03980).
* L-Asparagine <=> L-Aspartate. ATP + L-Aspartate + Ammonia <=> AMP + Diphosphate + L-Asparagine (R00483, EC 6.3.1.1). Catalysed by aspartate--ammonia ligase: asnA (K4L44_07200).
* ITP <=> IDP. ATP + IDP <=> ADP + ITP (R00722, EC 2.7.4.6). Catalysed by nucleoside-diphosphate kinase: ndk.
* Deoxycytidine <=> dCMP. dCMP + H2O <=> Deoxycytidine + Orthophosphate (R01664, EC 3.1.3.5). Catalysed by 5'/3'-nucleotidase: surE.
* Butanoylphosphate <=> Butanoic acid. ATP + Butanoic acid <=> ADP + Butanoylphosphate (R01688, EC 2.7.2.7). Catalysed by butyrate kinase: buk (K4L44_07435).
* O-Acetyl-L-homoserine <=> L-Homoserine. Acetyl-CoA + L-Homoserine <=> CoA + O-Acetyl-L-homoserine (R01776, EC 2.3.1.31). Catalysed by homoserine O-succinyltransferase/O-acetyltransferase: metA.
* Mannitol <=> D-Mannitol 1-phosphate. D-Mannitol 1-phosphate + H2O <=> Mannitol + Orthophosphate (R02167, EC 3.1.3.22). Catalysed by mannitol-1-/sugar-/sorbitol-6-/2-deoxyglucose-6-phosphatase: K4L44_16380.
* Nicotinamide-beta-riboside <=> Nicotinamide. Nicotinamide-beta-riboside + Orthophosphate <=> Nicotinamide + alpha-D-Ribose 1-phosphate (R02294, EC 2.4.2.1). Catalysed by purine-nucleoside phosphorylase: deoD.
* Nicotinamide-beta-riboside <=> Nicotinamide D-ribonucleotide. Nicotinamide D-ribonucleotide + H2O <=> Nicotinamide-beta-riboside + Orthophosphate (R02323, EC 3.1.3.5). Catalysed by 5'/3'-nucleotidase: surE.
* Nicotinamide D-ribonucleotide <=> NAD+. ATP + Nicotinamide D-ribonucleotide <=> Diphosphate + NAD+ (R00137, EC 2.7.7.18). Catalysed by nicotinate-nucleotide adenylyltransferase: nadD.
* L-Rhamnulose 1-phosphate <=> Glycerone phosphate. L-Rhamnulose 1-phosphate <=> Glycerone phosphate + (S)-Lactaldehyde (R02263, EC 4.1.2.19). Catalysed by rhamnulose-1-phosphate aldolase: rhaD.
* Deoxycytidine <=> Deoxyuridine. Deoxycytidine + H2O <=> Deoxyuridine + Ammonia (R02485, EC 3.5.4.5). Catalysed by cytidine deaminase: cdd.
* Deoxyuridine <=> dUMP. dUMP + H2O <=> Deoxyuridine + Orthophosphate (R02102, EC 3.1.3.5). Catalysed by 5'/3'-nucleotidase: surE.
* Deoxyuridine <=> Uracil. Deoxyuridine + Orthophosphate <=> Uracil + 2-Deoxy-D-ribose 1-phosphate (R02484, EC 2.4.2.1). Catalysed by purine-nucleoside phosphorylase: deoD.
* 2-Deoxy-D-ribose 5-phosphate <=> D-Glyceraldehyde 3-phosphate. 2-Deoxy-D-ribose 5-phosphate <=> D-Glyceraldehyde 3-phosphate + Acetaldehyde (R01066, EC 4.1.2.4). Catalysed by deoxyribose-phosphate aldolase: deoC (K4L44_15810).
* 3-Oxoacyl-[acyl-carrier protein] <=> (3R)-3-Hydroxyacyl-[acyl-carrier protein]. (3R)-3-Hydroxyacyl-[acyl-carrier protein] + NADP+ <=> 3-Oxoacyl-[acyl-carrier protein] + NADPH + H+ (R02767, EC 1.1.1.100). Catalysed by 3-oxoacyl-[acyl-carrier protein] reductase: fabG.
* UDP-N-acetylmuramoyl-L-alanine <=> UDP-N-acetylmuramoyl-L-alanyl-D-glutamate. ATP + UDP-N-acetylmuramoyl-L-alanine + D-Glutamate <=> ADP + Orthophosphate + UDP-N-acetylmuramoyl-L-alanyl-D-glutamate (R02783, EC 6.3.2.9). Catalysed by UDP-N-acetylmuramoylalanine--D-glutamate ligase: murD (K4L44_12185).
* UDP-N-acetylmuramoyl-L-alanyl-gamma-D-glutamyl-L-lysine <=> UDPMurNAc(oyl-L-Ala-D-gamma-Glu-L-Lys-D-Ala-D-Ala). ATP + UDP-N-acetylmuramoyl-L-alanyl-gamma-D-glutamyl-L-lysine + D-Alanyl-D-alanine <=> ADP + Orthophosphate + UDPMurNAc(oyl-L-Ala-D-gamma-Glu-L-Lys-D-Ala-D-Ala) (R04573, EC 6.3.2.10). Catalysed by Alr-MurF fusion protein: K4L44_12755.
* UDPMurNAc(oyl-L-Ala-D-gamma-Glu-L-Lys-D-Ala-D-Ala) <=> MurAc(oyl-L-Ala-D-gamma-Glu-L-Lys-D-Ala-D-Ala)-diphospho-undecaprenol. UDPMurNAc(oyl-L-Ala-D-gamma-Glu-L-Lys-D-Ala-D-Ala) + di-trans,poly-cis-Undecaprenyl phosphate <=> UMP + MurAc(oyl-L-Ala-D-gamma-Glu-L-Lys-D-Ala-D-Ala)-diphospho-undecaprenol (R05629, EC 2.7.8.13). Catalysed by phospho-N-acetylmuramoyl-pentapeptide-transferase: mraY.
* MurAc(oyl-L-Ala-D-gamma-Glu-L-Lys-D-Ala-D-Ala)-diphospho-undecaprenol <=> Undecaprenyl-diphospho-N-acetylmuramoyl-(N-acetylglucosamine)-L-alanyl-gamma-D-glutamyl-L-lysyl-D-alanyl-D-alanine. MurAc(oyl-L-Ala-D-gamma-Glu-L-Lys-D-Ala-D-Ala)-diphospho-undecaprenol + UDP-N-acetyl-alpha-D-glucosamine <=> Undecaprenyl-diphospho-N-acetylmuramoyl-(N-acetylglucosamine)-L-alanyl-gamma-D-glutamyl-L-lysyl-D-alanyl-D-alanine + UDP (R05662, EC 2.4.1.227). Catalysed by UDP-N-acetylglucosamine--N-acetylmuramyl-(pentapeptide) pyrophosphoryl-undecaprenol N-acetylglucosamine transferase: murG.
* UDP-N-acetylmuramoyl-L-alanine <=> UDP-N-acetylmuramate. ATP + UDP-N-acetylmuramate + L-Alanine <=> ADP + Orthophosphate + UDP-N-acetylmuramoyl-L-alanine (R03193, EC 6.3.2.8). Catalysed by UDP-N-acetylmuramate--alanine ligase: murC (K4L44_12170).
* 2-Carboxy-2,5-dihydro-5-oxofuran-2-acetate <=> 2-Oxo-2,3-dihydrofuran-5-acetate. 2-Carboxy-2,5-dihydro-5-oxofuran-2-acetate <=> 2-Oxo-2,3-dihydrofuran-5-acetate + CO2 (R03470, EC 4.1.1.44). Catalysed by 4-carboxymuconolactone decarboxylase: K4L44_11320.
* 3'-AMP <=> Adenosine. 3'-AMP + H2O <=> Adenosine + Orthophosphate (R01562, EC 3.1.3.6). Catalysed by 5'/3'-nucleotidase: surE.
* 3'-UMP <=> Uridine. 3'-UMP + H2O <=> Uridine + Orthophosphate (R01877, EC 3.1.3.6). Catalysed by 5'/3'-nucleotidase: surE.
* Carbamate <=> Carbamoyl phosphate. ATP + Carbamate <=> ADP + Carbamoyl phosphate (R01395, EC 6.3.5.5). Catalysed by carbamoyl-phosphate synthase small subunit: carA.
* D-Allose 6-phosphate <=> D-Allulose 6-phosphate (R09030, EC 5.3.1.6). Catalysed by ribose 5-phosphate isomerase B: K4L44_15865.
* Hydrogen selenide <=> Selenophosphoric acid. ATP + Hydrogen selenide + H2O <=> AMP + Selenophosphoric acid + Orthophosphate (R03595, EC 2.7.9.3). Catalysed by selenide, water dikinase: selD (K4L44_03590).
* Glutaminyl-tRNA <=> L-Glutamine. ATP + L-Glutamine + tRNA(Gln) <=> AMP + Diphosphate + Glutaminyl-tRNA (R03652, EC 6.1.1.18). Catalysed by glutaminyl-tRNA synthetase: K4L44_17140.
* 3'-CMP <=> Cytidine. 3'-CMP + H2O <=> Cytidine + Orthophosphate (R02370, EC 3.1.3.6). Catalysed by 5'/3'-nucleotidase: surE.
* Globoside <=> alpha-D-Galactosyl-(1->4)-beta-D-galactosyl-(1->4)-beta-D-glucosyl-(1<->1)-ceramide. alpha-D-Galactosyl-(1->4)-beta-D-galactosyl-(1->4)-beta-D-glucosyl-(1<->1)-ceramide + N-Acetyl-D-galactosamine <=> Globoside + H2O (R04184, EC 3.2.1.52). Catalysed by hexosaminidase: K4L44_16150.
* N-Acetyl-D-galactosaminyl-(N-acetylneuraminyl)-D-galactosyl-D-glucosylceramide <=> GM3. N-Acetyl-D-galactosaminyl-(N-acetylneuraminyl)-D-galactosyl-D-glucosylceramide + H2O <=> GM3 + N-Acetyl-D-galactosamine (R04586, EC 3.2.1.52). Catalysed by hexosaminidase: K4L44_16150.
* GM3 <=> Lactosylceramide. Lactosylceramide + N-Acetylneuraminate <=> GM3 + H2O (R03491, EC 3.2.1.18). Catalysed by sialidase-1: K4L44_01970.
* Selenohomocysteine <=> L-Selenomethionine. Selenohomocysteine + 5-Methyltetrahydropteroyltri-L-glutamate <=> L-Selenomethionine + Tetrahydropteroyltri-L-glutamate (R09365, EC 2.1.1.13). Catalysed by 5-methyltetrahydrofolate--homocysteine methyltransferase: metH.
* L-Selenomethionine <=> Selenomethionyl-tRNA(Met). ATP + L-Selenomethionine + tRNA(Met) <=> AMP + Diphosphate + Selenomethionyl-tRNA(Met) (R04773, EC 6.1.1.10). Catalysed by methionyl-tRNA synthetase: metG (K4L44_16795).
* GA2 <=> Lactosylceramide. GA2 + H2O <=> Lactosylceramide + N-Acetyl-D-galactosamine (R03492, EC 3.2.1.52). Catalysed by hexosaminidase: K4L44_16150.
* Guanosine 3'-phosphate <=> Guanosine. Guanosine 3'-phosphate + H2O <=> Guanosine + Orthophosphate (R02148, EC 3.1.3.6). Catalysed by 5'/3'-nucleotidase: surE.
* Linamarin <=> Acetone cyanohydrin. Linamarin + H2O <=> Acetone cyanohydrin + beta-D-Glucose (R10040, EC 3.2.1.21). Catalysed by beta-glucosidase: K4L44_04495, K4L44_05630.
* L-Allothreonine <=> L-2-Amino-3-oxobutanoic acid. L-Allothreonine + NADP+ <=> L-2-Amino-3-oxobutanoic acid + NADPH + H+ (R10851, EC 1.1.1.381). Catalysed by 3-hydroxy acid dehydrogenase / malonic semialdehyde reductase: K4L44_09530.
* Daidzin <=> Daidzein. Daidzin + H2O <=> Daidzein + beta-D-Glucose (R13051, EC 3.2.1.21). Catalysed by beta-glucosidase: K4L44_04495, K4L44_05630.
* Acyl-[acyl-carrier protein] + Malonyl-[acyl-carrier protein] <=> 3-Oxoacyl-[acyl-carrier protein] + CO2 + Acyl-carrier protein (R02768, EC 2.3.1.179). Catalysed by 3-oxoacyl-[acyl-carrier-protein] synthase II: fabF.

## Other genes on the map
* fucU (K4L44_03975): L-fucose mutarotase [K02431; EC 5.1.3.29]
* K4L44_12200: transpeptidase family protein [K03587; EC 3.4.16.4]
* K4L44_09135: PBP1A family penicillin-binding protein [K05366; EC 2.4.99.28, 3.4.16.4]
* pbpC (K4L44_12575): penicillin-binding protein 1C [K05367; EC 2.4.99.28]
* mrdA (K4L44_01130): penicillin-binding protein 2 [K05515; EC 3.4.16.4]

## Modules complete in this genome
* Valine/isoleucine biosynthesis, pyruvate => valine / 2-oxobutanoate => isoleucine (M00019)
* Cysteine biosynthesis, serine => cysteine (M00021)
* Tryptophan biosynthesis, chorismate => tryptophan (M00023)
* Histidine biosynthesis, PRPP => histidine (M00026)
* Adenine ribonucleotide biosynthesis, IMP => ADP,ATP (M00049)
* Guanine ribonucleotide biosynthesis, IMP => GDP,GTP (M00050)
* beta-Oxidation, acyl-CoA synthesis (M00086)
* CMP-KDO biosynthesis, ribulose-5P => CMP-KDO (M00063)
* Citrate cycle, first carbon oxidation, oxaloacetate => 2-oxoglutarate (M00010)
* Citrate cycle, second carbon oxidation, 2-oxoglutarate => oxaloacetate (M00011)
* Glycolysis, core module involving three-carbon compounds (M00002)
* PRPP biosynthesis, ribose-5P => PRPP (M00005)
* Pentose phosphate pathway, oxidative phase, glucose-6P => ribulose-5P (M00006)
* Glycolysis (Embden-Meyerhof pathway), glucose => pyruvate (M00001)
* Proline biosynthesis, glutamate => proline (M00015)
* Heme biosynthesis, plants and bacteria, glutamate => heme (M00121)
* Cobalamin biosynthesis, cobyrinate a,c-diamide => cobalamin (M00122)
* Biotin biosynthesis, pimeloyl-ACP/CoA => biotin (M00123)
* Isoleucine biosynthesis, pyruvate => 2-oxobutanoate (M00535)
* Glycine cleavage system (M00621)
* Galactose degradation, Leloir pathway, galactose => alpha-D-glucose-1P (M00632)
* Phosphate acetyltransferase-acetate kinase pathway, acetyl-CoA => acetate (M00579)
* Leucine biosynthesis, 2-oxoisovalerate => 2-oxoisocaproate (M00432)
* Fatty acid biosynthesis, elongation (M00083)
* Pyruvate oxidation, pyruvate => acetyl-CoA (M00307)
* Arginine biosynthesis, ornithine => arginine (M00844)
* Glycogen degradation, glycogen => glucose-6P (M00855)
* dTDP-L-Rha biosynthesis, Glc-1P => dTDP-L-Rha (M00793)
* Lipoic acid biosynthesis, plants and bacteria, octanoyl-ACP => dihydrolipoyl-E2/H (M00881)
* Proline metabolism (M00972)
* PreQ1 biosynthesis, GTP => 7-Aminomethyl-7-deazaguanine (M00988)
* UDP-GlcA/GalA biosynthesis, UDP-Glc => UDP-GlcA => UDP-GalA (M00999)
* GDP-Man biosynthesis, Fru-6P => GDP-Man (M01000)
